A KEGG organism pathway
Organism: Lysobacter soyae (Prokaryotes > Bacteria > other Gammaproteobacteria > Lysobacter)
Genes are placed on KEGG's reference pathway by orthology. The organism may not use every step.
Only part of this genome's gene assignments is listed here.

[Reaction sequence 1 (genes listed for only part of it)]
Step 1: UDP <=> dUDP. Reaction R02018.
Step 2: dUDP <=> dUTP. ATP + dUDP <=> ADP + dUTP (R02331, EC 2.7.4.6). Catalysed by nucleoside-diphosphate kinase: ndk (H8L67_04745).
Step 3: dUTP => dUMP. dUTP + H2O <=> dUMP + Diphosphate (R02100, EC 3.6.1.23). Catalysed by dUTP diphosphatase: dut (H8L67_01265).
Step 4: dUMP => dTMP. Reaction R02101 or R06613.
Step 5: dTMP => dTDP. ATP + dTMP <=> ADP + dTDP (R02094, EC 2.7.4.9). Catalysed by dTMP kinase: tmk (H8L67_06250).
Step 6: dTDP <=> dTTP. ATP + dTDP <=> ADP + dTTP (R02093, EC 2.7.4.6). Catalysed by nucleoside-diphosphate kinase: ndk.

[Reaction sequence 2 (genes listed for only part of it)]
Step 1: IMP => N6-(1,2-Dicarboxyethyl)-AMP. Reaction R01135.
Step 2: N6-(1,2-Dicarboxyethyl)-AMP => AMP. N6-(1,2-Dicarboxyethyl)-AMP <=> Fumarate + AMP (R01083, EC 4.3.2.2). Catalysed by adenylosuccinate lyase: purB (H8L67_05735).
Step 3: AMP <=> ADP. Reaction R00127 or R00333.
Step 4: ADP <=> ATP. ATP + NDP <=> ADP + Nucleoside triphosphate (R00331, EC 2.7.4.6). Catalysed by nucleoside-diphosphate kinase: ndk.

[Reaction sequence 3 (genes listed for only part of it)]
Step 1: ADP => dADP. Reaction R02017.
Step 2: dADP <=> dATP. ATP + dADP <=> ADP + dATP (R01137, EC 2.7.4.6). Catalysed by nucleoside-diphosphate kinase: ndk.
Step 3: New starting compound: GDP => dGDP. Reaction R02019.
Step 4: dGDP <=> dGTP. ATP + dGDP <=> ADP + dGTP (R01857, EC 2.7.4.6). Catalysed by nucleoside-diphosphate kinase: ndk.
Step 5: New starting compound: CDP => dCDP. Reaction R02024.
Step 6: dCDP <=> dCTP. ATP + dCDP <=> ADP + dCTP (R02326, EC 2.7.4.6). Catalysed by nucleoside-diphosphate kinase: ndk.
Step 7: New starting compound: UDP <=> dUDP. Reaction R02018.
Step 8: dUDP <=> dUTP. Reaction R02331 (ndk), as in step 2 of reaction sequence 1.

[Reaction sequence 4 (genes listed for only part of it)]
Step 1: AMP => IMP. Reaction R00181.
Step 2: IMP => Inosine. IMP + H2O <=> Inosine + Orthophosphate (R01126, EC 3.1.3.5). Catalysed by 5'/3'-nucleotidase: surE (H8L67_07065).
Step 3: From the substrate of step 1: AMP => Adenosine. AMP + H2O <=> Adenosine + Orthophosphate (R00183, EC 3.1.3.5). Catalysed by 5'/3'-nucleotidase: surE.
Step 4: Adenosine => Inosine. Adenosine + H2O <=> Inosine + Ammonia (R01560, EC 3.5.4.4). Catalysed by purine-nucleoside/S-methyl-5'-thioadenosine phosphorylase / adenosine deaminase: pgeF (H8L67_08665).
Step 5: Inosine <=> Hypoxanthine. Inosine + Orthophosphate <=> Hypoxanthine + alpha-D-Ribose 1-phosphate (R01863, EC 2.4.2.1). Catalysed by purine-nucleoside/S-methyl-5'-thioadenosine phosphorylase / adenosine deaminase: pgeF.
Step 6: Hypoxanthine => Xanthine. Reaction R01768 or R01769.
Step 7: Xanthine => Urate. Reaction R02103 or R02107.

[Reaction sequence 5 (genes listed for only part of it)]
Step 1: IMP => Xanthosine 5'-phosphate. IMP + NAD+ + H2O <=> Xanthosine 5'-phosphate + NADH + H+ (R01130, EC 1.1.1.205). Catalysed by IMP dehydrogenase: guaB (H8L67_04790).
Step 2: Xanthosine 5'-phosphate => GMP. Reaction R01230 or R01231.
Step 3: GMP <=> GDP. ATP + GMP <=> ADP + GDP (R00332, EC 2.7.4.8). Catalysed by guanylate kinase: gmk (H8L67_02295).
Step 4: GDP <=> GTP. ATP + GDP <=> ADP + GTP (R00330, EC 2.7.4.6). Catalysed by nucleoside-diphosphate kinase: ndk.

[Reaction sequence 6 (genes listed for only part of it)]
Step 1: UMP <=> UDP. ATP + UMP <=> ADP + UDP (R00158, EC 2.7.4.22). Catalysed by uridylate kinase: pyrH (H8L67_07775).
Step 2: UDP <=> UTP. ATP + UDP <=> ADP + UTP (R00156, EC 2.7.4.6). Catalysed by nucleoside-diphosphate kinase: ndk.
Step 3: UTP => CTP. Reaction R00571 or R00573.
Step 4: CTP <=> CDP. ATP + CDP <=> ADP + CTP (R00570, EC 2.7.4.6). Catalysed by nucleoside-diphosphate kinase: ndk.

[Reaction sequence 7 (genes listed for only part of it)]
Step 1: GMP => Guanosine. GMP + H2O <=> Guanosine + Orthophosphate (R01227, EC 3.1.3.5). Catalysed by 5'/3'-nucleotidase: surE.
Step 2: Guanosine <=> Guanine. Guanosine + Orthophosphate <=> Guanine + alpha-D-Ribose 1-phosphate (R02147, EC 2.4.2.1). Catalysed by purine-nucleoside/S-methyl-5'-thioadenosine phosphorylase / adenosine deaminase: pgeF.
Step 3: Guanine => Xanthine. Reaction R01676.
Step 4: Xanthine => Urate. Reaction R02103 or R02107.

[Further reactions]
AMP => Adenine. AMP + H2O <=> Adenine + D-Ribose 5-phosphate (R00182, EC 3.2.2.4). Catalysed by pyrimidine/purine-5'-nucleotide nucleosidase: ppnN (H8L67_08055).
dGMP => Deoxyguanosine. dGMP + H2O <=> Deoxyguanosine + Orthophosphate (R01968, EC 3.1.3.5). Catalysed by 5'/3'-nucleotidase: surE.
dGMP <=> dGDP. ATP + dGMP <=> ADP + dGDP (R02090, EC 2.7.4.8). Catalysed by guanylate kinase: gmk.
CMP => Cytosine. CMP + H2O <=> Cytosine + D-Ribose 5-phosphate (R00510, EC 3.2.2.10). Catalysed by pyrimidine/purine-5'-nucleotide nucleosidase: ppnN.
UMP => Uridine. UMP + H2O <=> Uridine + Orthophosphate (R00963, EC 3.1.3.5). Catalysed by 5'/3'-nucleotidase: surE.
UMP => Uracil. UMP + H2O <=> Uracil + D-Ribose 5-phosphate (R12955, EC 3.2.2.10). Catalysed by pyrimidine/purine-5'-nucleotide nucleosidase: ppnN.
CMP => Cytidine. CMP + H2O <=> Cytidine + Orthophosphate (R00511, EC 3.1.3.5). Catalysed by 5'/3'-nucleotidase: surE.
CMP <=> CDP. ATP + CMP <=> ADP + CDP (R00512, EC 2.7.4.25). Catalysed by CMP/dCMP kinase: cmk (H8L67_04700).
dUMP => dUDP. ATP + dUMP <=> ADP + dUDP (R02098, EC 2.7.4.9). Catalysed by dTMP kinase: tmk.
dUMP => Deoxyuridine. dUMP + H2O <=> Deoxyuridine + Orthophosphate (R02102, EC 3.1.3.5). Catalysed by 5'/3'-nucleotidase: surE.
dCMP => Deoxycytidine. dCMP + H2O <=> Deoxycytidine + Orthophosphate (R01664, EC 3.1.3.5). Catalysed by 5'/3'-nucleotidase: surE.
dCMP <=> dCDP. ATP + dCMP <=> ADP + dCDP (R01665, EC 2.7.4.25). Catalysed by CMP/dCMP kinase: cmk.
dCTP => dUTP. dCTP + H2O <=> dUTP + Ammonia (R02325, EC 3.5.4.13). Catalysed by dCTP deaminase: dcd (H8L67_05345).
dTMP => Thymidine. dTMP + H2O <=> Thymidine + Orthophosphate (R01569, EC 3.1.3.5). Catalysed by 5'/3'-nucleotidase: surE.
dTMP => Thymine. dTMP + H2O <=> Thymine + 2-Deoxy-D-ribose 1-phosphate (R12956, EC 3.2.2.10). Catalysed by pyrimidine/purine-5'-nucleotide nucleosidase: ppnN.
dTTP => dTMP. dTTP + H2O <=> dTMP + Diphosphate (R11323, EC 3.6.1.9). Catalysed by nucleoside triphosphate diphosphatase: mazG (H8L67_02960).
Adenosine <=> Adenine. Adenosine + Orthophosphate <=> Adenine + alpha-D-Ribose 1-phosphate (R01561, EC 2.4.2.1). Catalysed by purine-nucleoside/S-methyl-5'-thioadenosine phosphorylase / adenosine deaminase: pgeF.
Xanthosine 5'-phosphate => Xanthosine. Xanthosine 5'-phosphate + H2O <=> Xanthosine + Orthophosphate (R02719, EC 3.1.3.5). Catalysed by 5'/3'-nucleotidase: surE.
ATP => AMP. ATP + H2O <=> AMP + Diphosphate (R00087, EC 3.6.1.9). Catalysed by nucleoside triphosphate diphosphatase: mazG.
GTP => GMP. GTP + H2O <=> GMP + Diphosphate (R00426, EC 3.6.1.9). Catalysed by nucleoside triphosphate diphosphatase: mazG.
UTP => UMP. UTP + H2O <=> UMP + Diphosphate (R00662, EC 3.6.1.9). Catalysed by nucleoside triphosphate diphosphatase: mazG.
CTP => CMP. CTP + H2O <=> CMP + Diphosphate (R00515, EC 3.6.1.9). Catalysed by nucleoside triphosphate diphosphatase: mazG.
XTP => Xanthosine 5'-phosphate. XTP + H2O <=> Xanthosine 5'-phosphate + Diphosphate (R02720, EC 3.6.1.66). Catalysed by XTP/dITP diphosphohydrolase: rdgB (H8L67_02280).
dIDP <=> dITP. ATP + dIDP <=> ADP + dITP (R03530, EC 2.7.4.6). Catalysed by nucleoside-diphosphate kinase: ndk.
dITP => 2'-Deoxyinosine 5'-phosphate. dITP + H2O <=> 2'-Deoxyinosine 5'-phosphate + Diphosphate (R03531, EC 3.6.1.66). Catalysed by XTP/dITP diphosphohydrolase: rdgB.
2'-Deoxyinosine 5'-phosphate => Deoxyinosine. 2'-Deoxyinosine 5'-phosphate + H2O <=> Deoxyinosine + Orthophosphate (R12958, EC 3.1.3.5). Catalysed by 5'/3'-nucleotidase: surE.
IDP <=> ITP. ATP + IDP <=> ADP + ITP (R00722, EC 2.7.4.6). Catalysed by nucleoside-diphosphate kinase: ndk.
dAMP => Deoxyadenosine. dAMP + H2O <=> Deoxyadenosine + Orthophosphate (R02088, EC 3.1.3.5). Catalysed by 5'/3'-nucleotidase: surE.

Name of this pathway: Nucleotide metabolism - Lysobacter soyae
KEGG pathway lsy01232
Class: Pathway map

[Modules complete in this genome]
Adenine ribonucleotide biosynthesis, IMP => ADP,ATP (M00049)
Pyrimidine deoxyribonucleotide biosynthesis, UDP => dTTP (M00938)
